Cysteine and methionine metabolism in Melioribacter roseus P3M-2
Subsystem of KBase model GCF_000279145.1, a genome-scale metabolic model of Melioribacter roseus P3M-2. It holds 11 reactions and 16 genes.
The model file names no subsystems; reactions are grouped by the subsystem or pathway that their identifiers have in BiGG, VMH, KEGG or MetaCyc, so a group may be only a fragment of its pathway.

1. acetyl-CoA:L-serine O-acetyltransferase, EC 2.3.1.30
   Acetyl-CoA + L-Serine -> CoA + O-Acetyl-L-serine  (cytosol)
   Genes: MROS_RS06930

2. O3-acetyl-L-serine:hydrogen-sulfide 2-amino-2-carboxyethyltransferase, EC 2.5.1.47, 2.5.1.65
   H2S + O-Acetyl-L-serine -> Acetate + L-Cysteine  (cytosol)
   Genes: MROS_RS04500 and MROS_RS12465 and MROS_RS06925

3. 5-Methylthio-5-deoxy-D-ribose-1-phosphate ketol-isomerase, EC 5.3.1.23
   methylthioribose-1-phosphate <-> methylthioribulose-1-phosphate  (cytosol)
   Genes: MROS_RS13370

4. O4-succinyl-L-homoserine:hydrogen sulfide S-(3-amino-3-carboxypropyl)transferase, EC 2.5.1.-, 2.5.1.48
   H2S + O-Succinyl-L-homoserine -> Succinate + Homocysteine  (cytosol)
   Genes: MROS_RS07860 and MROS_RS04510 and MROS_RS12475

5. 5-Methyltetrahydrofolate:L-homocysteine S-methyltransferase, EC 2.1.1.13
   Homocysteine + 5-Methyltetrahydrofolate <-> L-Methionine + Tetrahydrofolate  (cytosol)
   Genes: (MROS_RS12800 and MROS_RS08635 and MROS_RS10805) or MROS_RS15245

6. ATP:L-methionine S-adenosyltransferase, EC 2.5.1.6
   H2O + ATP + L-Methionine -> Phosphate + PPi + S-Adenosyl-L-methionine + H+  (cytosol)
   Genes: MROS_RS07100

7. L-methionine:oxidized-thioredoxin S-oxidoreductase, EC 1.8.4.13, 1.8.4.14
   H2O + L-Methionine + trdox <-> L-Methionine S-oxide + trdrd  (cytosol)
   Genes: MROS_RS10535

8. O-acetyl-L-homoserine acetate-lyase (L-homocysteine forming)
   H2S2O3 + O-Acetyl-L-homoserine + trdrd -> Acetate + H+ + Sulfite + Homocysteine + trdox  (cytosol)
   Genes: MROS_RS07860 and MROS_RS04510 and MROS_RS12475

9. S-Adenosyl-L-homocysteine hydrolase, EC 3.3.1.1
   H2O + S-Adenosyl-homocysteine <-> Homocysteine + Adenosine  (cytosol)
   Genes: MROS_RS07105

10. Acetyl-CoA:L-homoserine O-acetyltransferase, EC 2.3.1.31
   Acetyl-CoA + L-Homoserine -> CoA + O-Acetyl-L-homoserine  (cytosol)
   Genes: MROS_RS07865

11. O-acetyl-L-homoserine:hydrogen sulfide S-(3-amino-3-carboxypropyl)transferase, EC 2.5.1.49, 4.2.99.10
   H2S + O-Acetyl-L-homoserine -> Acetate + Homocysteine  (cytosol)
   Genes: MROS_RS07860 and MROS_RS04510 and MROS_RS12475

Genes: MROS_RS06930, MROS_RS04500, MROS_RS12465, MROS_RS06925, MROS_RS13370, MROS_RS07860, MROS_RS04510, MROS_RS12475, MROS_RS07100, MROS_RS10535, MROS_RS07865, MROS_RS12800, MROS_RS08635, MROS_RS10805, MROS_RS15245, MROS_RS07105